Butanoate metabolism - Cyanobacterium sp. IPPAS B-1200
KEGG pathway cyr00650
Organism: Cyanobacterium sp. IPPAS B-1200 (Prokaryotes > Bacteria > Cyanobacteriota > Cyanobacterium)
The steps and any description are KEGG's general ones. This genome's genes are matched to them by orthology.
Only part of this genome's gene assignments is listed here.
Class: Metabolism > Carbohydrate metabolism

Reactions:
  Pyruvate => Acetyl-CoA. Acetyl-CoA + Formate <=> CoA + Pyruvate (R00212, EC 2.3.1.54). Catalysed by formate C-acetyltransferase: pflB (A5482_002920).
  Pyruvate => (S)-2-Acetolactate. (S)-2-Acetolactate + CO2 <=> 2 Pyruvate (R00226, EC 2.2.1.6). Catalysed by acetolactate synthase I/III small subunit: ilvN (A5482_013655).
  Butanal => Butanoyl-CoA. Butanal + CoA + NAD+ <=> Butanoyl-CoA + NADH + H+ (R01172, EC 1.2.1.10). Catalysed by acetaldehyde dehydrogenase / alcohol dehydrogenase: adhE (A5482_014275).
